Organism: Mitsuokella jalaludinii
Category: Metabolite Pathway / Metabolic
Propagated by homology from SMP0653513

Description:
The metabolism of 1-Acyl-sn-glycero-3-phosphoethanolamine compounds represents a tightly coordinated sequence of biosynthetic and degradative processes that connect lipid metabolism with central carbon pathways such as glycolysis. The pathway typically begins with the formation of glycerol 3-phosphate, generated through the NADPH-dependent reduction of dihydroxyacetone phosphate (DHAP) by glycerol-3-phosphate dehydrogenase, linking the lipid pathway to glycolytic intermediates. This glycerol 3-phosphate then serves as a foundational scaffold for phospholipid biosynthesis. In the first acylation step, glycerol-3-phosphate acyltransferase transfers an acyl group from a corresponding acyl-CoA (such as lauroyl-, myristoyl-, or palmitoyl-CoA) to the sn-1 position, producing a lysophosphatidic acid (LysoPA) species. A second acyl chain, typically unsaturated, is added at the sn-2 position by 1-acylglycerol-3-phosphate O-acyltransferase, forming a fully acylated phosphatidic acid (PA). This PA is then activated by CDP-diglyceride synthetase using cytidine triphosphate (CTP) to yield CDP-diacylglycerol (CDP-DG), a key intermediate in the biosynthesis of phospholipids. Through the action of phosphatidylserine synthase, L-serine is incorporated to form phosphatidylserine (PS), which is subsequently decarboxylated by phosphatidylserine decarboxylase to produce phosphatidylethanolamine (PE). This PE can then undergo N-acylation of its ethanolamine headgroup, catalyzed by phospholipase A1, which transfers an additional acyl group (often saturated) from an acyl-CoA to form 1-Acyl-sn-glycero-3-phosphoethanolamine (N-acyl-PE). At this point, the N-acyl-PE molecule may function as a membrane-associated signaling or structural lipid. However, it can also be routed back into central metabolism. Glycerophosphoryl diester phosphodiesterase hydrolyzes the compound to yield 1-acyl-sn-glycerol 3-phosphate, ethanolamine, and a proton. The liberated ethanolamine is further catabolized by ethanolamine ammonia-lyase, which converts it into acetaldehyde and ammonia. Acetaldehyde is then oxidized by acetaldehyde dehydrogenase in the presence of NAD⁺ and Coenzyme A to form acetyl-CoA, a core metabolic intermediate that feeds directly into the TCA cycle or glycolysis via the acetyl-CoA.

Pathway: 2-Acyl-sn-glycero-3-phosphoethanolamine (N-C12:0) metabolism (SMP0701309)